A KEGG organism pathway
Organism: Bacillus megaterium WSH-002 (Prokaryotes > Bacteria > Bacilli > Priestia)
Projected from a reference pathway through KEGG orthologs, so not all of it need apply to this organism.

Reaction sequence 1:
1. L-Arginine => Agmatine. L-Arginine <=> Agmatine + CO2 (R00566, EC 4.1.1.19). Catalysed by arginine decarboxylase: speA (BMWSH_3877), yaaO (BMWSH_5180).
2. Agmatine => Putrescine. Agmatine + H2O <=> Putrescine + Urea (R01157, EC 3.5.3.11). Catalysed by agmatinase: BMWSH_0090, BMWSH_2981, speB (BMWSH_4377).
3. New starting compound: S-Adenosyl-L-methionine => S-Adenosylmethioninamine. S-Adenosyl-L-methionine + H+ <=> S-Adenosylmethioninamine + CO2 (R00178, EC 4.1.1.50). Catalysed by S-adenosylmethionine decarboxylase: speD (BMWSH_0492).
4. S-Adenosylmethioninamine + Putrescine => Spermidine. S-Adenosylmethioninamine + Putrescine <=> 5'-Methylthioadenosine + Spermidine (R01920, EC 2.5.1.16). Catalysed by spermidine synthase: BMWSH_0089, BMWSH_1585, speE (BMWSH_4469), BMWSH_2288.

Reaction sequence 2:
1. L-Ornithine <=> L-Glutamate 5-semialdehyde. L-Ornithine + 2-Oxoglutarate <=> L-Glutamate 5-semialdehyde + L-Glutamate (R00667, EC 2.6.1.13). Catalysed by ornithine--oxo-acid transaminase: rocD (BMWSH_4595).
2. L-Glutamate 5-semialdehyde <=> (S)-1-Pyrroline-5-carboxylate. L-Glutamate 5-semialdehyde <=> (S)-1-Pyrroline-5-carboxylate + H2O (R03314). Non-enzymatic.
3. (S)-1-Pyrroline-5-carboxylate <=> L-Proline. L-Proline + NAD+ <=> (S)-1-Pyrroline-5-carboxylate + NADH + H+ (R01248, EC 1.5.1.2). Catalysed by pyrroline-5-carboxylate reductase: proC3 (BMWSH_0818), proH (BMWSH_2952), proC (BMWSH_3268). Alternatively: L-Proline + NADP+ <=> (S)-1-Pyrroline-5-carboxylate + NADPH + H+ (R01251, EC 1.5.1.2). Catalysed by pyrroline-5-carboxylate reductase: proC3, proH, proC.
4. L-Proline => (S)-1-Pyrroline-5-carboxylate. L-Proline + Quinone <=> (S)-1-Pyrroline-5-carboxylate + Hydroquinone (R01253, EC 1.5.5.2). Catalysed by proline dehydrogenase: BMWSH_0194, putA (BMWSH_0265), yusM (BMWSH_1400).

Reaction sequence 3:
1. L-Glutamate => L-Glutamyl 5-phosphate. ATP + L-Glutamate <=> ADP + L-Glutamyl 5-phosphate (R00239, EC 2.7.2.11). Catalysed by glutamate 5-kinase: proB (BMWSH_0041), proJ (BMWSH_2951).
2. L-Glutamyl 5-phosphate => L-Glutamate 5-semialdehyde. L-Glutamate 5-semialdehyde + Orthophosphate + NADP+ <=> L-Glutamyl 5-phosphate + NADPH + H+ (R03313, EC 1.2.1.41). Catalysed by glutamate-5-semialdehyde dehydrogenase: BMWSH_0042, proA (BMWSH_2950).
3. L-Glutamate 5-semialdehyde <=> (S)-1-Pyrroline-5-carboxylate. L-Glutamate 5-semialdehyde <=> (S)-1-Pyrroline-5-carboxylate + H2O (R03314). Non-enzymatic.
4. (S)-1-Pyrroline-5-carboxylate <=> L-Proline. Reaction R01251 (proC3, proH, proC), as in step 3 of reaction sequence 2.

Further reactions:
* N4-Acetylaminobutanal => 4-Acetamidobutanoate. N4-Acetylaminobutanal + NAD+ + H2O <=> 4-Acetamidobutanoate + NADH + H+ (R05050, EC 1.2.1.3). Catalysed by aldehyde dehydrogenase (NAD+): ywdH (BMWSH_3108), BMWSH_3664, dhaS (BMWSH_3238), BMWSH_1811.
* L-Glutamate 5-semialdehyde => L-Glutamate. L-Glutamate 5-semialdehyde + NADP+ + H2O <=> L-Glutamate + NADPH + H+ (R13148, EC 1.2.1.88). Catalysed by 1-pyrroline-5-carboxylate dehydrogenase: BMWSH_1401, rocA (BMWSH_4596).
* L-Arginine => L-Ornithine. L-Arginine + H2O <=> L-Ornithine + Urea (R00551, EC 3.5.3.1). Catalysed by arginase: rocF (BMWSH_1324), BMWSH_5041.
* N(omega)-Hydroxyarginine => Nitric oxide. 2 N(omega)-Hydroxyarginine + Reduced flavodoxin + 2 Oxygen <=> 2 L-Citrulline + 2 Nitric oxide + Oxidized flavodoxin + 2 H2O (R11713, EC 1.14.14.47). Catalysed by nitric-oxide synthase, bacterial: nos (BMWSH_4868).
* 4-Guanidinobutanamide => 4-Guanidinobutanoate. 4-Guanidinobutanamide + H2O <=> 4-Guanidinobutanoate + Ammonia (R03180, EC 3.5.1.4). Catalysed by amidase: ataMI1 (BMWSH_4207).
* L-Arginine => N(omega)-Hydroxyarginine. 2 L-Arginine + 2 Reduced flavodoxin + 2 Oxygen <=> 2 N(omega)-Hydroxyarginine + 2 Oxidized flavodoxin + 2 H2O (R11712, EC 1.14.14.47). Catalysed by nitric-oxide synthase, bacterial: nos.
* 4-Aminobutyraldehyde => 4-Aminobutanoate. 4-Aminobutyraldehyde + NADP+ + H2O <=> 4-Aminobutanoate + NADPH + H+ (R01986, EC 1.2.1.3). Catalysed by aldehyde dehydrogenase (NAD+): ywdH, BMWSH_3664, dhaS, BMWSH_1811.
* 4-Aminobutyraldehyde => 4-Aminobutanoate. 4-Aminobutyraldehyde + NAD+ + H2O <=> 4-Aminobutanoate + NADH + H+ (R02549, EC 1.2.1.3). Catalysed by aldehyde dehydrogenase (NAD+): ywdH, BMWSH_3664, dhaS, BMWSH_1811.
* Putrescine => N-Acetylputrescine. Acetyl-CoA + Putrescine <=> CoA + N-Acetylputrescine (R01154, EC 2.3.1.57). Catalysed by diamine N-acetyltransferase: speG (BMWSH_3478), BMWSH_1504.
* Putrescine => 4-Aminobutyraldehyde. Putrescine + 2-Oxoglutarate <=> 4-Aminobutyraldehyde + L-Glutamate (R01155, EC 2.6.1.82). Catalysed by putrescine aminotransferase: ygjG (BMWSH_4378).
* Creatinine => N-Methylhydantoin. Creatinine + H2O <=> N-Methylhydantoin + Ammonia (R02922, EC 3.5.4.21). Catalysed by cytosine/creatinine deaminase: BMWSH_4259.
* L-Glutamate 5-semialdehyde => L-Glutamate. L-Glutamate 5-semialdehyde + NAD+ + H2O <=> L-Glutamate + NADH + H+ (R00245, EC 1.2.1.88). Catalysed by 1-pyrroline-5-carboxylate dehydrogenase: BMWSH_1401, rocA.
* (S)-1-Pyrroline-5-carboxylate => L-Glutamate. (S)-1-Pyrroline-5-carboxylate + NAD+ + 2 H2O <=> L-Glutamate + NADH + H+ (R00707, EC 1.2.1.88). Catalysed by 1-pyrroline-5-carboxylate dehydrogenase: BMWSH_1401, rocA.
* L-Proline => Hydroxyproline. L-Proline + 2-Oxoglutarate + Oxygen <=> Hydroxyproline + Succinate + CO2 (R01252, EC 1.14.11.2). Catalysed by prolyl 4-hydroxylase: BMWSH_2348.
* L-1-Pyrroline-3-hydroxy-5-carboxylate => Hydroxyproline. Hydroxyproline + NAD+ <=> L-1-Pyrroline-3-hydroxy-5-carboxylate + NADH + H+ (R03291, EC 1.5.1.2). Catalysed by pyrroline-5-carboxylate reductase: proC3, proH, proC.
* L-1-Pyrroline-3-hydroxy-5-carboxylate => Hydroxyproline. Hydroxyproline + NADP+ <=> L-1-Pyrroline-3-hydroxy-5-carboxylate + NADPH + H+ (R03293, EC 1.5.1.2). Catalysed by pyrroline-5-carboxylate reductase: proC3, proH, proC.
* L-4-Hydroxyglutamate semialdehyde => L-erythro-4-Hydroxyglutamate. L-erythro-4-Hydroxyglutamate + NADH + H+ <=> L-4-Hydroxyglutamate semialdehyde + NAD+ + H2O (R05051, EC 1.2.1.88). Catalysed by 1-pyrroline-5-carboxylate dehydrogenase: BMWSH_1401, rocA.
* L-erythro-4-Hydroxyglutamate => (4R)-4-Hydroxy-2-oxoglutarate. L-erythro-4-Hydroxyglutamate + 2-Oxoglutarate <=> (4R)-4-Hydroxy-2-oxoglutarate + L-Glutamate (R05052, EC 2.6.1.1). Catalysed by aspartate aminotransferase: aspB (BMWSH_3833).
* L-erythro-4-Hydroxyglutamate => (4R)-4-Hydroxy-2-oxoglutarate. D-Aspartate + (4R)-4-Hydroxy-2-oxoglutarate <=> Oxaloacetate + L-erythro-4-Hydroxyglutamate (R05053, EC 2.6.1.21). Catalysed by D-alanine transaminase: dat (BMWSH_1186).
* L-1-Pyrroline-3-hydroxy-5-carboxylate => L-erythro-4-Hydroxyglutamate. L-1-Pyrroline-3-hydroxy-5-carboxylate + NAD+ + 2 H2O <=> L-erythro-4-Hydroxyglutamate + NADH + H+ (R04444, EC 1.2.1.88). Catalysed by 1-pyrroline-5-carboxylate dehydrogenase: BMWSH_1401, rocA.
* L-1-Pyrroline-3-hydroxy-5-carboxylate => L-erythro-4-Hydroxyglutamate. L-1-Pyrroline-3-hydroxy-5-carboxylate + NADP+ + 2 H2O <=> L-erythro-4-Hydroxyglutamate + NADPH + H+ (R04445, EC 1.2.1.88). Catalysed by 1-pyrroline-5-carboxylate dehydrogenase: BMWSH_1401, rocA.

Name of this pathway: Arginine and proline metabolism - Bacillus megaterium WSH-002
KEGG pathway bmh00330
Class: Metabolism > Amino acid metabolism

Modules complete in this genome:
* Polyamine biosynthesis, arginine => agmatine => putrescine => spermidine (M00133)
* Proline biosynthesis, glutamate => proline (M00015)
* Proline degradation, proline => glutamate (M00970)
* Proline metabolism (M00972)
